Pentose phosphate pathway in Anaerococcus prevotii DSM 20548
Subsystem of KBase model GCF_000024105.1, a genome-scale metabolic model of Anaerococcus prevotii DSM 20548. It holds 13 reactions and 13 genes.
The model file names no subsystems; reactions are grouped by the subsystem or pathway that their identifiers have in BiGG, VMH, KEGG or MetaCyc, so a group may be only a fragment of its pathway.

reaction | equation | compartment | EC | gene rule | PMID
ATP:D-ribose 5-phosphotransferase | ATP + D-Ribose <-> ADP + H+ + ribose-5-phosphate | cytosol | 2.7.1.15 | APRE_RS08305 | -
D-ribose-5-phosphate aldose-ketose-isomerase | ribose-5-phosphate <-> D-Ribulose5-phosphate | cytosol | 5.3.1.6 | APRE_RS04965 | -
D-Ribulose-5-phosphate 3-epimerase | D-Ribulose5-phosphate <-> D-Xylulose5-phosphate | cytosol | 5.1.3.1 | APRE_RS03490 | -
Sedoheptulose-7-phosphate:D-glyceraldehyde-3-phosphate glycolaldehyde transferase | Glyceraldehyde3-phosphate + Sedoheptulose7-phosphate <-> ribose-5-phosphate + D-Xylulose5-phosphate | cytosol | 2.2.1.1 | APRE_RS08275 | -
ATP:D-ribose-5-phosphate diphosphotransferase | ATP + ribose-5-phosphate <-> AMP + H+ + PRPP | cytosol | 2.7.6.1 | APRE_RS04950 | -
D-Ribose 1,5-phosphomutase | Ribose 1-phosphate <-> ribose-5-phosphate | cytosol | 5.4.2.2, 5.4.2.7 | APRE_RS00185 | -
ATP:2-dehydro-3-deoxy-D-gluconate 6-phosphotransferase | ATP + 2-keto-3-deoxygluconate <-> ADP + H+ + 2-Keto-3-deoxy-6-phosphogluconate | cytosol | 2.7.1.178, 2.7.1.45 | APRE_RS08190 and APRE_RS07090 | -
2-dehydro-3-deoxy-D-gluconate-6-phosphate D-glyceraldehyde-3-phosphate-lyase | 2-Keto-3-deoxy-6-phosphogluconate <-> Pyruvate + Glyceraldehyde3-phosphate | cytosol | 4.1.2.-, 4.1.2.14 | APRE_RS08195 | -
sedoheptulose-7-phosphate:D-glyceraldehyde-3-phosphate glyceronetransferase | Glyceraldehyde3-phosphate + Sedoheptulose7-phosphate <-> D-fructose-6-phosphate + D-Erythrose4-phosphate | cytosol | 2.2.1.2 | APRE_RS08280 | -
2-deoxy-D-ribose-5-phosphate acetaldehyde-lyase (D-glyceraldehyde-3-phosphate-forming) | deoxyribose-5-phosphate <-> Acetaldehyde + Glyceraldehyde3-phosphate | cytosol | 4.1.2.4 | APRE_RS00180 and APRE_RS07890 | -
2-Deoxy-D-ribose 1-phosphate 1,5-phosphomutase | deoxyribose-1-phosphate <-> deoxyribose-5-phosphate | cytosol | 5.4.2.7 | APRE_RS00185 | -
Deoxyribokinase | ADP + H+ + deoxyribose-5-phosphate <-> ATP + Thyminose | cytosol | 2.7.1.15 | APRE_RS08305 | -
ATP:D-Gluconate 6-phosphotransferase | ATP + GLCN <-> ADP + H+ + 6-Phospho-D-gluconate | cytosol | 2.7.1.12 | APRE_RS08185 | -